Transport, ABC system in Pseudomonas putida KT2440
Subsystem of m9-EX_glc_e:7.44-controlContext_Model (extrevaro/e-merlin), a genome-scale metabolic model of Pseudomonas putida KT2440. It holds 33 reactions and 56 genes.
The model file names no subsystems; reactions are grouped by the subsystem or pathway that their identifiers have in BiGG, VMH, KEGG or MetaCyc, so a group may be only a fragment of its pathway.

- ATP C10H12N5O13P3 [cytosol] + L-Carnosine [periplasm] + H2O [cytosol] -> ADP C10H12N5O10P2 [cytosol] + L-Carnosine [cytosol] + H+ [cytosol] + Phosphate [cytosol]. Carnosine transport via ABC system  periplasm, encoded by (PP_0878 and PP_0879 and PP_0880 and PP_0881 and PP_0882) or (PP_0878 and PP_0879 and PP_0880 and PP_0881 and PP_0884) or (PP_0878 and PP_0879 and PP_0880 and PP_0881 and PP_0885).
- ATP C10H12N5O13P3 [cytosol] + Choline sulfate [periplasm] + H2O [cytosol] -> ADP C10H12N5O10P2 [cytosol] + Choline sulfate [cytosol] + H+ [cytosol] + Phosphate [cytosol]. Choline sulfate ABC transporter, encoded by (PP_0075 and PP_0076) or (PP_0868 and PP_0869 and PP_0870) or (PP_0868 and PP_0870 and PP_0871).
- ATP C10H12N5O13P3 [cytosol] + H2O [cytosol] + D-Lysine [periplasm] -> ADP C10H12N5O10P2 [cytosol] + H+ [cytosol] + D-Lysine [cytosol] + Phosphate [cytosol]. D lysine transport via ABC system  periplasm, encoded by (PP_0280 and PP_0281 and PP_0282 and PP_0283) or (PP_3593 and PP_3594 and PP_3595 and PP_3597) or (PP_4483 and PP_4484 and PP_4485 and PP_4486).
- ATP C10H12N5O13P3 [cytosol] + N,N-Dimethylglycine [periplasm] + H2O [cytosol] -> ADP C10H12N5O10P2 [cytosol] + N,N-Dimethylglycine [cytosol] + H+ [cytosol] + Phosphate [cytosol]. Glycine betaine transport via ABC system  periplasm, encoded by PP_0294 and PP_0295 and PP_0296.
- ATP C10H12N5O13P3 [cytosol] + Dimethyl sulfone [periplasm] + H2O [cytosol] -> ADP C10H12N5O10P2 [cytosol] + Dimethyl sulfone [cytosol] + H+ [cytosol] + Phosphate [cytosol]. Dimethyl sulfone transport via ABC system  periplasm, encoded by (PP_0231 and PP_0232 and PP_0233) or (PP_0237 and PP_0239 and PP_0240).
- ATP C10H12N5O13P3 [cytosol] + L glycinylglutamine [periplasm] + H2O [cytosol] -> ADP C10H12N5O10P2 [cytosol] + H+ [cytosol] + L glycinylglutamine [cytosol] + Phosphate [cytosol]. L Glycinylglutamine  Gly Gln  transport via ABC system  periplasm, encoded by (PP_0878 and PP_0879 and PP_0880 and PP_0881 and PP_0882) or (PP_0878 and PP_0879 and PP_0880 and PP_0881 and PP_0884) or (PP_0878 and PP_0879 and PP_0880 and PP_0881 and PP_0885).
- ATP C10H12N5O13P3 [cytosol] + L glycinylglutamate [periplasm] + H2O [cytosol] -> ADP C10H12N5O10P2 [cytosol] + H+ [cytosol] + L glycinylglutamate [cytosol] + Phosphate [cytosol]. L Glycinylglutamate  Gly Glu  transport via ABC system  periplasm, encoded by (PP_0878 and PP_0879 and PP_0880 and PP_0881 and PP_0882) or (PP_0878 and PP_0879 and PP_0880 and PP_0881 and PP_0884) or (PP_0878 and PP_0879 and PP_0880 and PP_0881 and PP_0885).
- ATP C10H12N5O13P3 [cytosol] + Glycylglycine C4H8N2O3 [periplasm] + H2O [cytosol] -> ADP C10H12N5O10P2 [cytosol] + H+ [cytosol] + Glycylglycine C4H8N2O3 [cytosol] + Phosphate [cytosol]. L Glycinilglycine  Gly Gly  transport via ABC system  periplasm, encoded by (PP_0878 and PP_0879 and PP_0880 and PP_0881 and PP_0882) or (PP_0878 and PP_0879 and PP_0880 and PP_0881 and PP_0884) or (PP_0878 and PP_0879 and PP_0880 and PP_0881 and PP_0885).
- ATP C10H12N5O13P3 [cytosol] + L Glycinylmethionine [periplasm] + H2O [cytosol] -> ADP C10H12N5O10P2 [cytosol] + H+ [cytosol] + L Glycinylmethionine [cytosol] + Phosphate [cytosol]. L Glycinylmethionine  Gly Met  transport via ABC system  periplasm, encoded by (PP_0878 and PP_0879 and PP_0880 and PP_0881 and PP_0882) or (PP_0878 and PP_0879 and PP_0880 and PP_0881 and PP_0884) or (PP_0878 and PP_0879 and PP_0880 and PP_0881 and PP_0885).
- ATP C10H12N5O13P3 [cytosol] + Glycylphenylalanine [periplasm] + H2O [cytosol] -> ADP C10H12N5O10P2 [cytosol] + H+ [cytosol] + Glycylphenylalanine [cytosol] + Phosphate [cytosol]. L Glycinilphenylalanin  Gly Phe  transport via ABC system  periplasm, encoded by (PP_0878 and PP_0879 and PP_0880 and PP_0881 and PP_0882) or (PP_0878 and PP_0879 and PP_0880 and PP_0881 and PP_0884) or (PP_0878 and PP_0879 and PP_0880 and PP_0881 and PP_0885).
- ATP C10H12N5O13P3 [cytosol] + L glycinylserine [periplasm] + H2O [cytosol] -> ADP C10H12N5O10P2 [cytosol] + H+ [cytosol] + L glycinylserine [cytosol] + Phosphate [cytosol]. L Glycinylserine  Gly Ser  transport via ABC system  periplasm, encoded by (PP_0878 and PP_0879 and PP_0880 and PP_0881 and PP_0882) or (PP_0878 and PP_0879 and PP_0880 and PP_0881 and PP_0884) or (PP_0878 and PP_0879 and PP_0880 and PP_0881 and PP_0885).
- ATP C10H12N5O13P3 [cytosol] + H2O [cytosol] + L histidinylglycine [periplasm] -> ADP C10H12N5O10P2 [cytosol] + H+ [cytosol] + L histidinylglycine [cytosol] + Phosphate [cytosol]. L Histidinylglycine  His Gly  transport via ABC system  periplasm, encoded by (PP_0878 and PP_0879 and PP_0880 and PP_0881 and PP_0882) or (PP_0878 and PP_0879 and PP_0880 and PP_0881 and PP_0884) or (PP_0878 and PP_0879 and PP_0880 and PP_0881 and PP_0885).
- ATP C10H12N5O13P3 [cytosol] + H2O [cytosol] + L histidinylhistidine [periplasm] -> ADP C10H12N5O10P2 [cytosol] + H+ [cytosol] + L histidinylhistidine [cytosol] + Phosphate [cytosol]. L Histidinylhistidine  His His  transport via ABC system  periplasm, encoded by (PP_0878 and PP_0879 and PP_0880 and PP_0881 and PP_0882) or (PP_0878 and PP_0879 and PP_0880 and PP_0881 and PP_0884) or (PP_0878 and PP_0879 and PP_0880 and PP_0881 and PP_0885).
- ATP C10H12N5O13P3 [cytosol] + Leucylleucine [periplasm] + H2O [cytosol] -> ADP C10H12N5O10P2 [cytosol] + H+ [cytosol] + Leucylleucine [cytosol] + Phosphate [cytosol]. L leucylleucine  leuleu  transport via ABC system  periplasm, encoded by (PP_0878 and PP_0879 and PP_0880 and PP_0881 and PP_0882) or (PP_0878 and PP_0879 and PP_0880 and PP_0881 and PP_0884) or (PP_0878 and PP_0879 and PP_0880 and PP_0881 and PP_0885).
- ATP C10H12N5O13P3 [cytosol] + H2O [cytosol] + Phenylacetaldehyde [periplasm] -> ADP C10H12N5O10P2 [cytosol] + H+ [cytosol] + Phenylacetaldehyde [cytosol] + Phosphate [cytosol]. Phenylacetaldehyde transport via ABC system  periplasm, encoded by PP_3466 or (PP_2673 and PP_2676).
- ATP C10H12N5O13P3 [cytosol] + H2O [cytosol] + Phenethylamine [periplasm] -> ADP C10H12N5O10P2 [cytosol] + H+ [cytosol] + Phosphate [cytosol] + Phenethylamine [cytosol]. Phenyl ethylamine transport via ABC system  periplasm, encoded by PP_3466.
- ATP C10H12N5O13P3 [cytosol] + H2O [cytosol] + Diphosphate [periplasm] -> ADP C10H12N5O10P2 [cytosol] + H+ [cytosol] + Phosphate [cytosol] + Diphosphate [cytosol]. Phosphate transport via ABC system  uptake  periplasm, encoded by (PP_2656 and PP_2657 and PP_2658 and PP_2659) or (PP_5326 and PP_5327 and PP_5328 and PP_5329).
- ATP C10H12N5O13P3 [cytosol] + H2O [cytosol] + Pentanesulfonate [periplasm] -> ADP C10H12N5O10P2 [cytosol] + H+ [cytosol] + Phosphate [cytosol] + Pentanesulfonate [cytosol]. Pentanesulfonate transport via ABC system  periplasm, encoded by (PP_0231 and PP_0232 and PP_0233) or (PP_0237 and PP_0239 and PP_0240).
- 5-Aminopentanoate [periplasm] + ATP C10H12N5O13P3 [cytosol] + H2O [cytosol] -> 5-Aminopentanoate [cytosol] + ADP C10H12N5O10P2 [cytosol] + H+ [cytosol] + Phosphate [cytosol]. D amino valeric acid transport via ABC system  periplasm, encoded by PP_1137 and PP_1138 and PP_1139 and PP_1140 and PP_1141.
- L-alanine-L-glutamate [periplasm] + ATP C10H12N5O13P3 [cytosol] + H2O [cytosol] -> L-alanine-L-glutamate [cytosol] + ADP C10H12N5O10P2 [cytosol] + H+ [cytosol] + Phosphate [cytosol]. L Alaninylglutamate  LalaLglu  transport via ABC system  periplasm, encoded by (PP_0878 and PP_0879 and PP_0880 and PP_0881 and PP_0882) or (PP_0878 and PP_0879 and PP_0880 and PP_0881 and PP_0884) or (PP_0878 and PP_0879 and PP_0880 and PP_0881 and PP_0885).
- ATP C10H12N5O13P3 [cytosol] + L alaninylhistidine [periplasm] + H2O [cytosol] -> ADP C10H12N5O10P2 [cytosol] + L alaninylhistidine [cytosol] + H+ [cytosol] + Phosphate [cytosol]. L Alaninylhistidine  Ala His  transport via ABC system  periplasm, encoded by (PP_0878 and PP_0879 and PP_0880 and PP_0881 and PP_0882) or (PP_0878 and PP_0879 and PP_0880 and PP_0881 and PP_0884) or (PP_0878 and PP_0879 and PP_0880 and PP_0881 and PP_0885).
- ATP C10H12N5O13P3 [cytosol] + L alaninylleucine [periplasm] + H2O [cytosol] -> ADP C10H12N5O10P2 [cytosol] + L alaninylleucine [cytosol] + H+ [cytosol] + Phosphate [cytosol]. L Alaninylleucine  Ala Leu  transport via ABC system  periplasm, encoded by (PP_0878 and PP_0879 and PP_0880 and PP_0881 and PP_0882) or (PP_0878 and PP_0879 and PP_0880 and PP_0881 and PP_0884) or (PP_0878 and PP_0879 and PP_0880 and PP_0881 and PP_0885).
- ATP C10H12N5O13P3 [cytosol] + L alaninylthreonine [periplasm] + H2O [cytosol] -> ADP C10H12N5O10P2 [cytosol] + L alaninylthreonine [cytosol] + H+ [cytosol] + Phosphate [cytosol]. L Alaninylthreonine  Ala thr  transport via ABC system  periplasm, encoded by (PP_0878 and PP_0879 and PP_0880 and PP_0881 and PP_0882) or (PP_0878 and PP_0879 and PP_0880 and PP_0881 and PP_0884) or (PP_0878 and PP_0879 and PP_0880 and PP_0881 and PP_0885).
- ATP C10H12N5O13P3 [cytosol] + L alaninyltryptophan [periplasm] + H2O [cytosol] -> ADP C10H12N5O10P2 [cytosol] + L alaninyltryptophan [cytosol] + H+ [cytosol] + Phosphate [cytosol]. L Alaninyltryptophan  Ala Trp  transport via ABC system  periplasm, encoded by (PP_0878 and PP_0879 and PP_0880 and PP_0881 and PP_0882) or (PP_0878 and PP_0879 and PP_0880 and PP_0881 and PP_0884) or (PP_0878 and PP_0879 and PP_0880 and PP_0881 and PP_0885).
- ATP C10H12N5O13P3 [cytosol] + Beta alanylL alanine [periplasm] + H2O [cytosol] -> ADP C10H12N5O10P2 [cytosol] + Beta alanylL alanine [cytosol] + H+ [cytosol] + Phosphate [cytosol]. Beta alanyl L alanine transport via ABC system  periplasm, encoded by (PP_0878 and PP_0879 and PP_0880 and PP_0881 and PP_0882) or (PP_0878 and PP_0879 and PP_0880 and PP_0881 and PP_0884) or (PP_0878 and PP_0879 and PP_0880 and PP_0881 and PP_0885).
- ATP C10H12N5O13P3 [cytosol] + Beta alanyl beta alanine [periplasm] + H2O [cytosol] -> ADP C10H12N5O10P2 [cytosol] + Beta alanyl beta alanine [cytosol] + H+ [cytosol] + Phosphate [cytosol]. Beta alanyl beta alanine transport via ABC system  periplasm, encoded by (PP_0878 and PP_0879 and PP_0880 and PP_0881 and PP_0882) or (PP_0878 and PP_0879 and PP_0880 and PP_0881 and PP_0884) or (PP_0878 and PP_0879 and PP_0880 and PP_0881 and PP_0885).
- ATP C10H12N5O13P3 [cytosol] + Beta alanylL glycine [periplasm] + H2O [cytosol] -> ADP C10H12N5O10P2 [cytosol] + Beta alanylL glycine [cytosol] + H+ [cytosol] + Phosphate [cytosol]. Beta alanyl L glycine transport via ABC system  periplasm, encoded by (PP_0878 and PP_0879 and PP_0880 and PP_0881 and PP_0882) or (PP_0878 and PP_0879 and PP_0880 and PP_0881 and PP_0884) or (PP_0878 and PP_0879 and PP_0880 and PP_0881 and PP_0885).
- ATP C10H12N5O13P3 [cytosol] + Beta alanylL leucine [periplasm] + H2O [cytosol] -> ADP C10H12N5O10P2 [cytosol] + Beta alanylL leucine [cytosol] + H+ [cytosol] + Phosphate [cytosol]. Beta alanyl L leucine transport via ABC system  periplasm, encoded by (PP_0878 and PP_0879 and PP_0880 and PP_0881 and PP_0882) or (PP_0878 and PP_0879 and PP_0880 and PP_0881 and PP_0884) or (PP_0878 and PP_0879 and PP_0880 and PP_0881 and PP_0885).
- ATP C10H12N5O13P3 [cytosol] + Beta Alaninamide [periplasm] + H2O [cytosol] -> ADP C10H12N5O10P2 [cytosol] + Beta Alaninamide [cytosol] + H+ [cytosol] + Phosphate [cytosol]. Beta alanyl L alanine transport via ABC system  periplasm, encoded by (PP_0878 and PP_0879 and PP_0880 and PP_0881 and PP_0882) or (PP_0878 and PP_0879 and PP_0880 and PP_0881 and PP_0884) or (PP_0878 and PP_0879 and PP_0880 and PP_0881 and PP_0885).
- ATP C10H12N5O13P3 [cytosol] + H2O [cytosol] + D-Ornithine [periplasm] -> ADP C10H12N5O10P2 [cytosol] + H+ [cytosol] + D-Ornithine [cytosol] + Phosphate [cytosol]. D Ornithine transport via ABC system  periplasm, encoded by PP_0280 and PP_0281 and PP_0282 and PP_0283.
- ATP C10H12N5O13P3 [cytosol] + H2O [cytosol] + D Valine [periplasm] -> ADP C10H12N5O10P2 [cytosol] + H+ [cytosol] + Phosphate [cytosol] + D Valine [cytosol]. D valine transport via ABC system  periplasm, encoded by PP_4863 and PP_4864 and PP_4865 and PP_4866 and PP_4867.
- Cis 4 Hydroxy D proline [periplasm] + ATP C10H12N5O13P3 [cytosol] + H2O [cytosol] -> Cis 4 Hydroxy D proline [cytosol] + ADP C10H12N5O10P2 [cytosol] + H+ [cytosol] + Phosphate [cytosol]. Cis 4 Hydroxy D proline transport via ABC system, encoded by PP_1259.
- Trans 4 Hydroxy L proline C5H9NO3 [periplasm] + ATP C10H12N5O13P3 [cytosol] + H2O [cytosol] -> Trans 4 Hydroxy L proline C5H9NO3 [cytosol] + ADP C10H12N5O10P2 [cytosol] + H+ [cytosol] + Phosphate [cytosol]. Trans 4 Hydroxy D proline transport via ABC system, encoded by PP_1259.

Genes: PP_0878, PP_0879, PP_0880, PP_0881, PP_0882, PP_0884, PP_0885, PP_0075, PP_0076, PP_0868, PP_0869, PP_0870, PP_0871, PP_0280, PP_0281, PP_0282, PP_0283, PP_3593, PP_3594, PP_3595, PP_3597, PP_4483, PP_4484, PP_4485, PP_4486, PP_0294, PP_0295, PP_0296, PP_0231, PP_0232, PP_0233, PP_0237, PP_0239, PP_0240, PP_3466, PP_2673, PP_2676, PP_2656, PP_2657, PP_2658, PP_2659, PP_5326, PP_5327, PP_5328, PP_5329, PP_1137, PP_1138, PP_1139, PP_1140, PP_1141, PP_4863, PP_4864, PP_4865, PP_4866, PP_4867, PP_1259